One subsystem of Plasmodium knowlesi strain H_GCF_000006355.2.faa (wupeng1998/PEAR), a genome-scale metabolic model of Plasmodium knowlesi strain H: 10 reactions and 3 genes.
The model file names no subsystems; reactions are grouped by the subsystem or pathway that their identifiers have in BiGG, VMH, KEGG or MetaCyc, so a group may be only a fragment of its pathway.

reaction | equation | compartment | EC | gene rule | PMID
Allantoate amidinohydrolase  reversible | Allantoate + H2O ⇌ (-)-Ureidoglycolate + Urea | cytosol | 3.5.3.4 | XP_002260468.1 | -
ASLP | L-Aspartate + CO2 + Ammonium ⇌ N-Carbamoyl-L-aspartate + H2O + 2 H+ | cytosol | - | - | -
Phosphoribosylpyrophosphate synthetase | ATP + Alpha-D-Ribose 5-phosphate ⇌ AMP + H+ + 5-Phospho-alpha-D-ribose 1-diphosphate | cytosol | 2.7.6.1 | XP_002260061.1 or XP_002260090.1 | -
ATP phosphoribosyltransferase | ATP + 5-Phospho-alpha-D-ribose 1-diphosphate → Diphosphate + 1-(5-Phosphoribosyl)-ATP | cytosol | 2.4.2.17 | - | -
Phosphoribosyl-ATP pyrophosphatase | H2O + 1-(5-Phosphoribosyl)-ATP → H+ + Diphosphate + 1-(5-Phosphoribosyl)-AMP | cytosol | 3.6.1.31 | - | -
Phosphoribosyl-AMP cyclohydrolase | H2O + 1-(5-Phosphoribosyl)-AMP → 1-(5-Phosphoribosyl)-5-[(5-phosphoribosylamino)methylideneamino]imidazole-4-carboxamide | cytosol | 3.5.4.19 | - | -
1-(5-phosphoribosyl)-5-[(5-phosphoribosylamino)methylideneamino)imidazole-4-carboxamide isomerase | 1-(5-Phosphoribosyl)-5-[(5-phosphoribosylamino)methylideneamino]imidazole-4-carboxamide ⇌ 5-[(5-phospho-1-deoxyribulos-1-ylamino)methylideneamino]-1-(5-phosphoribosyl)imidazole-4-carboxamide | cytosol | 5.3.1.16 | - | -
Imidazole-glycerol-3-phosphate synthase | L-Glutamine + 5-[(5-phospho-1-deoxyribulos-1-ylamino)methylideneamino]-1-(5-phosphoribosyl)imidazole-4-carboxamide → 5-Amino-1-(5-Phospho-D-ribosyl)imidazole-4-carboxamide + D-erythro-1-(Imidazol-4-yl)glycerol 3-phosphate + L-Glutamate + H+ | cytosol | 2.4.2.-, 4.1.3.- | - | -
Histidinol-phosphatase | H2O + L-Histidinol phosphate → L-Histidinol + Phosphate | cytosol | 3.1.3.15 | - | -
Histidinol dehydrogenase | H2O + L-Histidinol + 2 NAD+ → 3 H+ + L-Histidine + 2 NADH | cytosol | 1.1.1.23 | - | -

Subsystem: Histidine metabolism